100_or_mb1_mdr_rdr_dp_mb2_lib_bz_fix (JorgeAEP/JorgeEspejel_MasterThesis): Transport, solvent extrusion
Organism: an organism or community that the file does not name
17 reactions and 9 genes.
The model file names no subsystems; reactions are grouped by the subsystem or pathway that their identifiers have in BiGG, VMH, KEGG or MetaCyc, so a group may be only a fragment of its pathway.

1. Ampicilin  transport out via proton antiport TtgABC system  cytoplasmexternal (APCt5)
   Ampicillin [cytosol] + H+ [periplasm] → Ampicillin [extracellular space] + H+ [cytosol]
   Genes: (DNMBOK_00429 and DNMBOK_00430 and DNMBOK_00431) or (DNMBOK_03759 and DNMBOK_03760 and DNMBOK_03962)

2. Ampicilin  transport out via proton antiport TtgABC system  periplasmexternal (APCt6)
   Ampicillin [periplasm] + H+ [periplasm] → Ampicillin [extracellular space] + H+ [cytosol]
   Genes: (DNMBOK_00429 and DNMBOK_00430 and DNMBOK_00431) or (DNMBOK_03759 and DNMBOK_03760 and DNMBOK_03962)

3. Chloramphenicol extrusion (CMt2ex)
   Chloramphenicol [cytosol] + H+ [periplasm] → Chloramphenicol [extracellular space] + H+ [cytosol]
   Genes: (DNMBOK_00429 and DNMBOK_00430 and DNMBOK_00431) or (DNMBOK_03759 and DNMBOK_03760 and DNMBOK_03962)

4. Formaldehyde extrusion pump (FALDep)
   Formaldehyde [cytosol] + H+ [periplasm] → Formaldehyde [extracellular space] + H+ [cytosol]
   Genes: DNMBOK_00430 and DNMBOK_03744

5. Formaldehyde extrusion  pp (FALDtpp2)
   Formaldehyde [cytosol] + H+ [periplasm] → Formaldehyde [periplasm] + H+ [cytosol]
   Genes: DNMBOK_03320

6. Indole 3 acetic acid export  periplasm (IND3ACtpp)
   H+ [periplasm] + Indole 3 acetate [cytosol] → H+ [cytosol] + Indole 3 acetate [periplasm]

7. Indole transport out via proton antiport  cytosolexternal (INDOLEt5)
   H+ [periplasm] + Indole [cytosol] → H+ [cytosol] + Indole [extracellular space]
   Genes: (DNMBOK_00429 and DNMBOK_00430 and DNMBOK_00431) or (DNMBOK_03759 and DNMBOK_03760 and DNMBOK_03962)

8. Indole transport out via proton antiport  periplasmexternal (INDOLEt6)
   H+ [periplasm] + Indole [periplasm] → H+ [cytosol] + Indole [extracellular space]
   Genes: (DNMBOK_00429 and DNMBOK_00430 and DNMBOK_00431) or (DNMBOK_03759 and DNMBOK_03760 and DNMBOK_03962)

9. M xylene  transport out via proton antiport  cytosolexternal (MXYLt5)
   H+ [periplasm] + M-Xylene [cytosol] → H+ [cytosol] + M-Xylene [extracellular space]
   Genes: (DNMBOK_00429 and DNMBOK_00430 and DNMBOK_00431) or (DNMBOK_03759 and DNMBOK_03760 and DNMBOK_03962)

10. M xylene transport out via proton antiport  periplasmexternal (MXYLt6)
   H+ [periplasm] + M-Xylene [periplasm] → H+ [cytosol] + M-Xylene [extracellular space]
   Genes: (DNMBOK_00429 and DNMBOK_00430 and DNMBOK_00431) or (DNMBOK_03759 and DNMBOK_03760 and DNMBOK_03962)

11. P xylene  transport out via proton antiport  cytosolexternal (PXYLt5)
   H+ [periplasm] + P-methyltoluene [cytosol] → H+ [cytosol] + P-methyltoluene [extracellular space]
   Genes: (DNMBOK_00429 and DNMBOK_00430 and DNMBOK_00431) or (DNMBOK_03759 and DNMBOK_03760 and DNMBOK_03962)

12. P xylene transport out via proton antiport  periplasmexternal (PXYLt6)
   H+ [periplasm] + P-methyltoluene [periplasm] → H+ [cytosol] + P-methyltoluene [extracellular space]
   Genes: (DNMBOK_00429 and DNMBOK_00430 and DNMBOK_00431) or (DNMBOK_03759 and DNMBOK_03760 and DNMBOK_03962)

13. Toluene  transport out via proton antiport  cytosolexternal (TOLt5)
   H+ [periplasm] + Toluene [cytosol] → H+ [cytosol] + Toluene [extracellular space]
   Genes: (DNMBOK_00429 and DNMBOK_00430 and DNMBOK_00431) or (DNMBOK_03759 and DNMBOK_03760 and DNMBOK_03962)

14. Toluene  transport out via proton antiport  cytosolperiplasm (TOLt7)
   H+ [periplasm] + Toluene [cytosol] → H+ [cytosol] + Toluene [periplasm]
   Genes: DNMBOK_03082

15. Toluene transport out via proton antiport  periplasmexternal (TOLt6)
   H+ [periplasm] + Toluene [periplasm] → H+ [cytosol] + Toluene [extracellular space]
   Genes: (DNMBOK_00429 and DNMBOK_00430 and DNMBOK_00431) or (DNMBOK_03759 and DNMBOK_03760 and DNMBOK_03962)

16. Tetracycline transport via TtgABC  system (TTRCYCt5)
   H+ [periplasm] + Tetracycline [cytosol] → H+ [cytosol] + Tetracycline [extracellular space]
   Genes: (DNMBOK_00429 and DNMBOK_00430 and DNMBOK_00431) or (DNMBOK_03759 and DNMBOK_03760 and DNMBOK_03962)

17. Tetracycline Efflux  MSF (TTRCYCt7pp)
   H+ [periplasm] + Tetracycline [cytosol] → H+ [cytosol] + Tetracycline [periplasm]
   Genes: DNMBOK_03082

Genes: DNMBOK_00429, DNMBOK_00430, DNMBOK_00431, DNMBOK_03759, DNMBOK_03760, DNMBOK_03962, DNMBOK_03744, DNMBOK_03320, DNMBOK_03082